One subsystem of SRR9221950.asm1 (Gibbons-Lab/2021_microbiome_course_data), a genome-scale metabolic model of an organism or community that the file does not name: 5 reactions and 4 genes.
The model file names no subsystems; reactions are grouped by the subsystem or pathway that their identifiers have in BiGG, VMH, KEGG or MetaCyc, so a group may be only a fragment of its pathway.

- Deamino-NAD+ + H2O -> AMP + 2 H+ + Nicotinate D-ribonucleotide in the cytosol. Deamino-NAD+ nucleotidohydrolase (EC 3.6.1.22, 3.6.1.9), encoded by k79_54_36.
- H2O + Nicotinate D-ribonucleotide -> Nicotinate D-ribonucleoside + Phosphate in the cytosol. 5'-nucleotidase (EC 3.1.3.-, 3.1.3.5), encoded by k79_9_22.
- ATP + Deamino-NAD+ + L-Glutamine + H2O -> AMP + L-Glutamate + H+ + NAD+ + Diphosphate in the cytosol. Nicotinate-mononucleotide adenylyltransferase (EC 6.3.5.1), encoded by k79_29_52.
- H2O + NMN -> Phosphate + N Ribosylnicotinamide in the cytosol. Nicotinamide ribonucleotide phosphohydrolase (EC 3.1.3.-, 3.1.3.5), encoded by k79_9_22.
- Phosphate + N Ribosylnicotinamide <-> H+ + Nicotinamide + Alpha-D-Ribose 1-phosphate in the cytosol. Purine nucleoside phosphorylase (EC 2.4.2.1), encoded by k79_117_115.

Genes: k79_54_36, k79_29_52, k79_9_22, k79_117_115

Subsystem: NAD Metabolism